SciMM904wyr1 (JBEI/jqmm): Alternate Carbon Metabolism
Organism: Saccharomyces cerevisiae S288C
27 reactions and 42 genes.

- UDPglucose → 1,3-beta-D-Glucan + H+ + UDP in the cytosol. 1 3 beta glucan synthase, encoded by ((ELO2 and GSC2) and GAS2) or ((ELO2 and GSC2) and GAS3) or ((ELO2 and FKS3) and GAS3) or ((ELO2 and FKS1) and GAS4) or ((ELO2 and FKS3) and GAS4) or ((ELO2 and GSC2) and GAS5) or ((ELO2 and FKS1) and GAS5) or ((ELO2 and FKS3) and GAS5) or ((ELO2 and FKS1) and GAS2) or ((ELO2 and FKS3) and GAS2) or ((ELO2 and GSC2) and GAS4) or ((ELO2 and FKS1) and GAS3) or ((ELO2 and GSC2) and GAS1) or ((ELO2 and FKS1) and GAS1) or ((ELO2 and FKS3) and GAS1).
- UDPglucose → 1,6-beta-D-Glucan + H+ + UDP in the cytosol. 1 6 beta glucan synthase, encoded by KRE6 or SKN1.
- Aminoacetone + H2O + O2 → Hydrogen peroxide + Methylglyoxal + Ammonium in the cytosol. Aminoacetone:oxygen oxidoreductase(deaminating)(flavin-containing) (EC 1.4.3.21, 1.4.3.4, 1.4.3.6), no gene assigned.
- H+ + Methylglyoxal + NADPH → L-Lactaldehyde + NADP+ in the cytosol. L-Lactaldehyde:NADP+ 1-oxidoreductase (EC 1.1.1.283, 1.2.1.49), encoded by GRE2 or GRE3.
- H2O + L-Lactaldehyde + NAD+ → 2 H+ + L-Lactate + NADH in the cytosol. Lactaldehyde dehydrogenase (EC 1.2.1.22), no gene assigned.
- Reduced glutathione + Methylglyoxal → (R)-S-Lactoylglutathione in the cytosol. Lactoylglutathione lyase (EC 4.4.1.5), encoded by GLO1.
- H2O + (R)-S-Lactoylglutathione → Reduced glutathione + H+ + D-Lactate in the cytosol. Hydroxyacylglutathione hydrolase (EC 3.1.2.6), encoded by GLO2.
- D-Lactate [cytosol] + 2 Ferricytochrome c [mitochondrion] → Pyruvate [cytosol] + 2 Ferrocytochrome c [mitochondrion]. D lactate dehydrogenase  cytosolicmitochondrial, encoded by (CYC1 and DLD1) or (CYC7 and DLD1) or (CYC1 and DLD3) or (CYC7 and DLD3).
- 2 Acetaldehyde → (R)-Acetoin in the cytosol. Acetaldehyde condensation, encoded by PDC1 or PDC6 or PDC5.
- (R,R)-2,3-Butanediol + NAD+ ⇌ (R)-Acetoin + H+ + NADH in the cytosol. R R  butanediol dehydrogenase (EC 1.1.1.4), encoded by BDH1.
- H2O + Pectin → D-Galacturonate in the extracellular space. Endopolygalacturonase  extracellular, encoded by PGU1.
- glycogen + H2O → D-Glucose in the vacuole. Glucan 1 4 alpha glucosidase  vacuole, encoded by SGA1.
- UDPglucose → glycogen + H+ + UDP in the cytosol. Glycogen synthase  UDPGlc, encoded by (GLG1 and GSY2) or (GLG1 and GSY1) or (GLG2 and GSY1) or (GLG2 and GSY2).
- glycogen + H2O → D-Glucose in the cytosol. Glucan 1 4 alpha glucosidase, encoded by GDB1.
- D-Glucose + H+ + NADPH → NADP+ + D-Sorbitol in the cytosol. D sorbitol reductase (EC 1.1.1.19, 1.1.1.2, 1.1.1.21), encoded by GRE3.
- NAD+ + D-Sorbitol → D-Fructose + H+ + NADH in the cytosol. D sorbitol dehydrogenase  D fructose producing (EC 1.1.1.14, 1.1.1.15), encoded by SOR1.
- glycogen + Phosphate → D-Glucose 1-phosphate in the cytosol. Glycogen phosphorylase, encoded by GPH1.
- H2O + UDPglucose → (1,4-alpha-D-Glucosyl)n + H+ + UDP in the cytosol. Glycogen  starch  synthase, encoded by (GLG1 and GSY1) or (GLG2 and GSY1) or (GLG1 and GSY2) or (GLG2 and GSY2).
- (1,4-alpha-D-Glucosyl)n → glycogen + H2O in the cytosol. 1 4 alpha glucan branching enzyme, encoded by GLC3.
- H2O + (R)-S-Lactoylglutathione → Reduced glutathione + H+ + D-Lactate in the mitochondrion. Hydroxyacylglutathione hydrolase  mitochondrial (EC 3.1.2.6), encoded by GLO4.
- Dihydroxyacetone phosphate → Methylglyoxal + Phosphate in the cytosol. Methylglyoxal synthase (EC 4.2.3.3), no gene assigned.
- NAD+ + L-Sorbitol → H+ + NADH + L-Sorbose in the cytosol. L sorbitol dehydrogenase  L sorbose producing (EC 1.1.1.14), encoded by SOR1.
- H2O + Sucrose → D-Fructose + D-Glucose in the extracellular space. Sucrose hydrolyzing enxyme  extracellular (EC 2.4.1.10, 2.4.1.4, 2.4.1.9), encoded by SUC2.
- D-Glucose 6-phosphate + UDPglucose → H+ + alpha,alpha'-Trehalose 6-phosphate + UDP in the cytosol. Alpha,alpha-trehalose-phosphate synthase (UDP-forming) (EC 2.4.1.15), encoded by (TPS1 and TPS2 and TSL1) or (TPS1 and TPS2 and TPS3).
- H2O + alpha,alpha'-Trehalose 6-phosphate → Phosphate + Trehalose in the cytosol. Trehalose-phosphatase (EC 3.1.3.12), encoded by (TPS1 and TPS2 and TSL1) or (TPS1 and TPS2 and TPS3).
- H2O + Trehalose → 2 D-Glucose in the cytosol. Alpha,alpha-trehalase (EC 3.2.1.28), encoded by NTH1 or NTH2.
- H2O + Trehalose → 2 D-Glucose in the vacuole. Alpha alpha trehalase  vacuolar (EC 3.2.1.28), encoded by ATH1.

Genes: ELO2, GSC2, GAS2, GAS3, FKS3, FKS1, GAS4, GAS5, GAS1, KRE6, SKN1, PDC1, PDC6, PDC5, BDH1, CYC1, DLD1, CYC7, DLD3, PGU1, GLC3, GDB1, SGA1, GPH1, GLG1, GSY2, GSY1, GLG2, GLO2, GLO4, GRE2, GRE3, GLO1, SOR1, SUC2, TPS1, TPS2, TSL1, TPS3, NTH1, NTH2, ATH1